One subsystem of Path2Models BMID000000141227, a genome-scale metabolic model of Coxiella burnetii (strain CbuG_Q212): 25 reactions and 34 genes.
The model assigns no subsystems; reactions are grouped by the KEGG pathway of their KEGG reaction, so a group may be only a fragment of its pathway. Arrows are two-way because the pipeline did not curate directions.

1. oxalosuccinate carboxy-lyase (2-oxoglutarate-forming), EC 1.1.1.41, 1.1.1.42, 4.1.1.-
   H(+) + oxalatosuccinate(3-) <=> CO(2) + 2-oxoglutarate  (intracellular)
   Genes: CbuG_0809 or MetaCyc_GC8S_807_MONOMER

2. R00621, EC 1.2.4.2
   2 H(+) + 2-oxoglutarate + Thiamine diphosphate <=> CO(2) + 3-Carboxy-1-hydroxypropyl-ThPP  (intracellular)
   Genes: CbuG_0614 or CbuG_0615 or CbuG_1549

3. R03316, EC 1.2.4.2
   [Dihydrolipoyllysine-residue succinyltransferase] S-succinyldihydrolipoyllysine + Thiamine diphosphate <=> 3-Carboxy-1-hydroxypropyl-ThPP + Enzyme N6-(lipoyl)lysine  (intracellular)
   Genes: CbuG_0614 or CbuG_0615 or CbuG_1549

4. R03270, EC 1.2.4.1
   H(+) + [Dihydrolipoyllysine-residue acetyltransferase] S-acetyldihydrolipoyllysine + Thiamine diphosphate <=> 2-Hydroxyethyl-ThPP + Enzyme N6-(lipoyl)lysine  (intracellular)
   Genes: CbuG_1309 or CbuG_1310 or CbuG_1364 or CbuG_1365 or CbuG_1551 or CbuG_1366 or CbuG_1549 or CbuG_1550

5. pyruvate:thiamin diphosphate acetaldehydetransferase (decarboxylating), EC 1.2.4.1, 2.2.1.6, 4.1.1.1
   H(+) + H(+) + pyruvate + Thiamine diphosphate <=> CO(2) + 2-Hydroxyethyl-ThPP  (intracellular)
   Genes: CbuG_1309 or CbuG_1310 or CbuG_1364 or CbuG_1365 or CbuG_1551 or CbuG_1366 or CbuG_1549 or CbuG_1550 or MetaCyc_GC8S_1307_MONOMER or MetaCyc_GC8S_1308_MONOMER or MetaCyc_GC8S_1362_MONOMER or MetaCyc_GC8S_1363_MONOMER or MetaCyc_GC8S_1548_MONOMER

6. ATP:oxaloacetate carboxy-lyase (transphosphorylating;phosphoenolpyruvate-forming), EC 4.1.1.49
   CO(2) + ADP + phosphoenolpyruvate <=> ATP + oxaloacetate  (intracellular)
   Genes: CbuG_2094 or MetaCyc_GC8S_2088_MONOMER

7. acetyl-CoA:oxaloacetate C-acetyltransferase (thioester-hydrolysing), EC 2.3.3.1, 2.3.3.3, 4.1.3.7
   H2O + acetyl-CoA(4-) + oxaloacetate <=> H(+) + CoA + citrate  (intracellular)
   Genes: CbuG_0605 or CbuG_1635 or MetaCyc_GC8S_605_MONOMER

8. citrate hydro-lyase (cis-aconitate-forming), EC 4.2.1.3, 4.2.1.4
   H2O + cis-aconitate(3-) <=> citrate  (intracellular)
   Genes: CbuG_0101 or MetaCyc_GC8S_101_MONOMER

9. acetyl-CoA:oxaloacetate C-acetyltransferase [(pro-S)-carboxymethyl-forming, ADP-phosphorylating], EC 2.3.3.8, 4.1.3.6
   CoA + citrate + ATP <=> acetyl-CoA(4-) + oxaloacetate + ADP + phosphate  (intracellular)
   Genes: CbuG_0605 or CbuG_1635

10. acetyl-CoA:enzyme N6-(dihydrolipoyl)lysine S-acetyltransferase, EC 2.3.1.12
   dihydrolipoylprotein + acetyl-CoA(4-) <=> CoA + [Dihydrolipoyllysine-residue acetyltransferase] S-acetyldihydrolipoyllysine  (intracellular)
   Genes: CbuG_1366 or CbuG_1550 or CbuG_1309 or CbuG_1310 or CbuG_1364 or CbuG_1365 or CbuG_1549 or CbuG_1551

11. pyruvate:ferredoxin 2-oxidoreductase (CoA-acetylating), EC 1.2.7.-, 1.2.7.1
   H(+) + CO(2) + reduced ferredoxin + acetyl-CoA(4-) <=> CoA + oxidized ferredoxin + pyruvate  (intracellular)
   Genes: CbuG_1309 or CbuG_1310 or CbuG_1364 or CbuG_1365 or CbuG_1366 or CbuG_1549 or CbuG_1550 or CbuG_1551

12. 2-oxoglutarate:ferredoxin oxidoreductase (decarboxylating), EC 1.2.7.3
   2 H(+) + CO(2) + 2 reduced ferredoxin + succinyl-CoA(5-) <=> CoA + 2 oxidized ferredoxin + 2-oxoglutarate  (intracellular)
   Genes: CbuG_0614 or CbuG_0615 or CbuG_1549

13. Isocitrate:NAD+ oxidoreductase (decarboxylating), EC 1.1.1.286, 1.1.1.41
   NAD(+) + isocitrate(3-) <=> NADH(2-) + CO(2) + 2-oxoglutarate  (intracellular)
   Genes: CbuG_0809

14. GTP:oxaloacetate carboxy-lyase (adding GTP;phosphoenolpyruvate-forming), EC 4.1.1.32
   H(+) + oxaloacetate + GTP <=> CO(2) + GDP(2-) + phosphoenolpyruvate  (intracellular)
   Genes: CbuG_2094

15. ITP:oxaloacetate carboxy-lyase (adding ITP; phosphoenolpyruvate-forming), EC 4.1.1.32, 4.1.1.49
   H(+) + CO(2) + phosphoenolpyruvate + IDP <=> ITP(3-) + oxaloacetate  (intracellular)
   Genes: CbuG_2094

16. Succinate:CoA ligase (IDP-forming), EC 6.2.1.4
   H(+) + phosphate + IDP + succinyl-CoA(5-) <=> CoA + succinate(2-) + ITP(3-)  (intracellular)
   Genes: CbuG_0616 or CbuG_0617

17. Succinate:CoA ligase (ADP-forming), EC 6.2.1.4, 6.2.1.5
   ADP + phosphate + succinyl-CoA(5-) <=> CoA + succinate(2-) + ATP  (intracellular)
   Genes: CbuG_0616 or CbuG_0617

18. Succinate:CoA ligase (GDP-forming), EC 6.2.1.4
   H(+) + CoA + succinate(2-) + GTP <=> GDP(2-) + phosphate + succinyl-CoA(5-)  (intracellular)
   Genes: CbuG_0616 or CbuG_0617

19. succinyl-CoA:enzyme N6-(dihydrolipoyl)lysine S-succinyltransferase, EC 2.3.1.61
   dihydrolipoylprotein + succinyl-CoA(5-) <=> CoA + [Dihydrolipoyllysine-residue succinyltransferase] S-succinyldihydrolipoyllysine  (intracellular)
   Genes: CbuG_0615 or CbuG_0614 or CbuG_1549

20. Succinate:ubiquinone oxidoreductase, EC 1.3.5.1
   succinate(2-) + Ubiquinone <=> Ubiquinol + fumarate(2-)  (intracellular)
   Genes: CbuG_0610 or CbuG_0611 or CbuG_0612 or CbuG_0613

21. (S)-malate hydro-lyase (fumarate-forming), EC 4.2.1.2
   H2O + fumarate(2-) <=> (S)-malate  (intracellular)
   Genes: CbuG_0907 or MetaCyc_GC8S_905_MONOMER

22. (S)-malate:NAD+ oxidoreductase, EC 1.1.1.299, 1.1.1.37, 1.1.1.38
   H(+) + NADH(2-) + oxaloacetate <=> NAD(+) + (S)-malate  (intracellular)
   Genes: CbuG_0769 or MetaCyc_GC8S_767_MONOMER

23. enzyme N6-(dihydrolipoyl)lysine:NAD+ oxidoreductase, EC 1.8.1.4
   H(+) + NADH(2-) + Enzyme N6-(lipoyl)lysine <=> dihydrolipoylprotein + NAD(+)  (intracellular)
   Genes: CbuG_1549 or CbuG_0614 or CbuG_0615 or CbuG_1309 or CbuG_1310 or CbuG_1364 or CbuG_1365 or CbuG_1366 or CbuG_1550 or CbuG_1551

24. Isocitrate:NADP+ oxidoreductase, EC 1.1.1.42
   H(+) + oxalatosuccinate(3-) + NADPH <=> NADP(+) + isocitrate(3-)  (intracellular)
   Genes: CbuG_0809

25. isocitrate hydro-lyase (cis-aconitate-forming), EC 4.2.1.3
   H2O + cis-aconitate(3-) <=> isocitrate(3-)  (intracellular)
   Genes: CbuG_0101

Genes: CbuG_1309, CbuG_1310, CbuG_1364, CbuG_1365, CbuG_1551, CbuG_1366, CbuG_1549, CbuG_1550, MetaCyc_GC8S_1307_MONOMER, MetaCyc_GC8S_1308_MONOMER, MetaCyc_GC8S_1362_MONOMER, MetaCyc_GC8S_1363_MONOMER, MetaCyc_GC8S_1548_MONOMER, CbuG_0614, CbuG_0615, CbuG_2094, MetaCyc_GC8S_2088_MONOMER, CbuG_0616, CbuG_0617, CbuG_0809, MetaCyc_GC8S_807_MONOMER, CbuG_0907, MetaCyc_GC8S_905_MONOMER, CbuG_0101, MetaCyc_GC8S_101_MONOMER, CbuG_0605, CbuG_1635, MetaCyc_GC8S_605_MONOMER, CbuG_0769, MetaCyc_GC8S_767_MONOMER, CbuG_0610, CbuG_0611, CbuG_0612, CbuG_0613

Subsystem: Citrate cycle (TCA cycle)